Nucleotide excision repair - Bacillus thuringiensis HD-789
KEGG pathway btn03420
Organism: Bacillus thuringiensis HD-789 (Prokaryotes > Bacteria > Bacilli > Bacillus)
Derived from the reference map by orthology, which does not show that the pathway is active here.
Class: Genetic Information Processing > Replication and repair

Genes
  BTF1_26290: transcription-repair coupling factor [K03723; EC 5.6.2.4]
  uvrA (BTF1_24215): excinuclease ABC subunit A [K03701]
  BTF1_24220: excinuclease ABC subunit B [K03702]
  uvrC (BTF1_21145): excinuclease ABC subunit C [K03703]
  BTF1_02975: UvrD/Rep family helicase [K03657; EC 5.6.2.4]
  BTF1_03865: ATP-dependent DNA helicase, UvrD/REP family protein [K03657; EC 5.6.2.4]
  BTF1_02360: DNA helicase II [K03657; EC 5.6.2.4]
  BTF1_30442: UvrD/REP helicase [K03657; EC 5.6.2.4]
  BTF1_27580: ATP-dependent DNA helicase PcrA [K03657; EC 5.6.2.4]
  BTF1_11595: UvrD/REP helicase [K03657; EC 5.6.2.4]
  BTF1_31317: ATP-dependent DNA helicase PcrA [K03657; EC 5.6.2.4]
  BTF1_21475: DNA polymerase I [K02335; EC 2.7.7.7]
  BTF1_29392: NAD-dependent DNA ligase [K01972; EC 6.5.1.2]
  ligA (BTF1_31107): NAD-dependent DNA ligase LigA [K01972; EC 6.5.1.2]
  ligA (BTF1_27585): NAD-dependent DNA ligase LigA [K01972; EC 6.5.1.2]
